Arginine and proline metabolism - Staphylococcus aureus subsp. aureus SA40 (CA-MRSA)
KEGG pathway saus00330
Organism: Staphylococcus aureus subsp. aureus SA40 (CA-MRSA) (Prokaryotes > Bacteria > Bacilli > Staphylococcus)
Derived from the reference map by orthology, which does not show that the pathway is active here.
Class: Metabolism > Amino acid metabolism

Proline metabolism (module M00972, complete in this genome):
1. L-Ornithine <=> L-Glutamate 5-semialdehyde. L-Ornithine + 2-Oxoglutarate <=> L-Glutamate 5-semialdehyde + L-Glutamate (R00667, EC 2.6.1.13). Catalysed by ornithine--oxo-acid transaminase: SA40_0149, rocD (SA40_0824).
2. L-Glutamate 5-semialdehyde <=> (S)-1-Pyrroline-5-carboxylate. L-Glutamate 5-semialdehyde <=> (S)-1-Pyrroline-5-carboxylate + H2O (R03314). Non-enzymatic.
3. (S)-1-Pyrroline-5-carboxylate <=> L-Proline. L-Proline + NAD+ <=> (S)-1-Pyrroline-5-carboxylate + NADH + H+ (R01248, EC 1.5.1.2). Catalysed by pyrroline-5-carboxylate reductase: SA40_1375. Alternatively: L-Proline + NADP+ <=> (S)-1-Pyrroline-5-carboxylate + NADPH + H+ (R01251, EC 1.5.1.2). Catalysed by pyrroline-5-carboxylate reductase: SA40_1375.
4. L-Proline => (S)-1-Pyrroline-5-carboxylate. L-Proline + Quinone <=> (S)-1-Pyrroline-5-carboxylate + Hydroquinone (R01253, EC 1.5.5.2). Catalysed by proline dehydrogenase: SA40_1627.

Further reactions:
* N4-Acetylaminobutanal => 4-Acetamidobutanoate. N4-Acetylaminobutanal + NAD+ + H2O <=> 4-Acetamidobutanoate + NADH + H+ (R05050, EC 1.2.1.3). Catalysed by aldehyde dehydrogenase (NAD+): SA40_0134, SA40_1881.
* L-Glutamate 5-semialdehyde => L-Glutamate. L-Glutamate 5-semialdehyde + NADP+ + H2O <=> L-Glutamate + NADPH + H+ (R13148, EC 1.2.1.88). Catalysed by 1-pyrroline-5-carboxylate dehydrogenase: SA40_2308.
* L-Arginine => L-Ornithine. L-Arginine + H2O <=> L-Ornithine + Urea (R00551, EC 3.5.3.1). Catalysed by arginase: rocF (SA40_1920).
* N(omega)-Hydroxyarginine => Nitric oxide. 2 N(omega)-Hydroxyarginine + Reduced flavodoxin + 2 Oxygen <=> 2 L-Citrulline + 2 Nitric oxide + Oxidized flavodoxin + 2 H2O (R11713, EC 1.14.14.47). Catalysed by nitric-oxide synthase, bacterial: SA40_1755.
* L-Arginine => N(omega)-Hydroxyarginine. 2 L-Arginine + 2 Reduced flavodoxin + 2 Oxygen <=> 2 N(omega)-Hydroxyarginine + 2 Oxidized flavodoxin + 2 H2O (R11712, EC 1.14.14.47). Catalysed by nitric-oxide synthase, bacterial: SA40_1755.
* 4-Aminobutyraldehyde => 4-Aminobutanoate. 4-Aminobutyraldehyde + NADP+ + H2O <=> 4-Aminobutanoate + NADPH + H+ (R01986, EC 1.2.1.3). Catalysed by aldehyde dehydrogenase (NAD+): SA40_0134, SA40_1881.
* 4-Aminobutyraldehyde => 4-Aminobutanoate. 4-Aminobutyraldehyde + NAD+ + H2O <=> 4-Aminobutanoate + NADH + H+ (R02549, EC 1.2.1.3). Catalysed by aldehyde dehydrogenase (NAD+): SA40_0134, SA40_1881.
* L-Glutamate 5-semialdehyde => L-Glutamate. L-Glutamate 5-semialdehyde + NAD+ + H2O <=> L-Glutamate + NADH + H+ (R00245, EC 1.2.1.88). Catalysed by 1-pyrroline-5-carboxylate dehydrogenase: SA40_2308.
* (S)-1-Pyrroline-5-carboxylate => L-Glutamate. (S)-1-Pyrroline-5-carboxylate + NAD+ + 2 H2O <=> L-Glutamate + NADH + H+ (R00707, EC 1.2.1.88). Catalysed by 1-pyrroline-5-carboxylate dehydrogenase: SA40_2308.
* L-1-Pyrroline-3-hydroxy-5-carboxylate => Hydroxyproline. Hydroxyproline + NAD+ <=> L-1-Pyrroline-3-hydroxy-5-carboxylate + NADH + H+ (R03291, EC 1.5.1.2). Catalysed by pyrroline-5-carboxylate reductase: SA40_1375.
* L-1-Pyrroline-3-hydroxy-5-carboxylate => Hydroxyproline. Hydroxyproline + NADP+ <=> L-1-Pyrroline-3-hydroxy-5-carboxylate + NADPH + H+ (R03293, EC 1.5.1.2). Catalysed by pyrroline-5-carboxylate reductase: SA40_1375.
* L-4-Hydroxyglutamate semialdehyde => L-erythro-4-Hydroxyglutamate. L-erythro-4-Hydroxyglutamate + NADH + H+ <=> L-4-Hydroxyglutamate semialdehyde + NAD+ + H2O (R05051, EC 1.2.1.88). Catalysed by 1-pyrroline-5-carboxylate dehydrogenase: SA40_2308.
* L-erythro-4-Hydroxyglutamate => (4R)-4-Hydroxy-2-oxoglutarate. D-Aspartate + (4R)-4-Hydroxy-2-oxoglutarate <=> Oxaloacetate + L-erythro-4-Hydroxyglutamate (R05053, EC 2.6.1.21). Catalysed by D-alanine transaminase: dat (SA40_1612).
* L-1-Pyrroline-3-hydroxy-5-carboxylate => L-erythro-4-Hydroxyglutamate. L-1-Pyrroline-3-hydroxy-5-carboxylate + NAD+ + 2 H2O <=> L-erythro-4-Hydroxyglutamate + NADH + H+ (R04444, EC 1.2.1.88). Catalysed by 1-pyrroline-5-carboxylate dehydrogenase: SA40_2308.
* L-1-Pyrroline-3-hydroxy-5-carboxylate => L-erythro-4-Hydroxyglutamate. L-1-Pyrroline-3-hydroxy-5-carboxylate + NADP+ + 2 H2O <=> L-erythro-4-Hydroxyglutamate + NADPH + H+ (R04445, EC 1.2.1.88). Catalysed by 1-pyrroline-5-carboxylate dehydrogenase: SA40_2308.

Modules complete in this genome:
* Proline degradation, proline => glutamate (M00970)
* Proline metabolism (M00972)
